Carbon fixation in photosynthetic organisms - Rickettsia conorii subsp. heilongjiangensis
KEGG pathway rhe00710
Organism: Rickettsia conorii subsp. heilongjiangensis (Prokaryotes > Bacteria > Alphaproteobacteria > Rickettsia)
Projected from a reference pathway through KEGG orthologs, so not all of it need apply to this organism.
Only part of this genome's gene assignments is listed here.
Class: Metabolism > Energy metabolism

CAM (Crassulacean acid metabolism), light (module M00169, complete in this genome)
1) (S)-Malate <=> Pyruvate + CO2. (S)-Malate + NADP+ <=> Pyruvate + CO2 + NADPH + H+ (R00216, EC 1.1.1.40). Catalysed by malate dehydrogenase (oxaloacetate-decarboxylating)(NADP+): Rh054_02905.
2) Pyruvate => Phosphoenolpyruvate. ATP + Pyruvate + Orthophosphate <=> AMP + Phosphoenolpyruvate + Diphosphate (R00206, EC 2.7.9.1). Catalysed by pyruvate, orthophosphate dikinase: Rh054_03800.

Further reactions
* D-Ribose 5-phosphate <=> D-Ribulose 5-phosphate (R01056, EC 5.3.1.6). Catalysed by ribose 5-phosphate isomerase B: Rh054_02305.
* Oxaloacetate => (S)-Malate. (S)-Malate + NAD+ <=> Oxaloacetate + NADH + H+ (R00342, EC 1.1.1.37). Catalysed by malate dehydrogenase: Rh054_02960.

Modules complete in this genome
* CAM (Crassulacean acid metabolism), light (M00169)
